One subsystem of B3M02 (sirno/niche_expansion_data), a genome-scale metabolic model of an organism or community that the file does not name: 125 reactions and 78 genes.
The model file names no subsystems; reactions are grouped by the subsystem or pathway that their identifiers have in BiGG, VMH, KEGG or MetaCyc, so a group may be only a fragment of its pathway.

1. 2',3'-cyclic-nucleotide phosphodiesterase (UMP) (periplasm), EC 3.1.4.16
   2',3'-Cyclic UMP + H2O => 3'-UMP + H+  (periplasm)
   Genes: SEED_fig_6666666_336701_peg_206

2. 3'-nucleotidase (UMP) (periplasm), EC 3.1.3.6
   3'-UMP + H2O => Phosphate + Uridine  (periplasm)
   Genes: SEED_fig_6666666_336701_peg_206

3. 2',3'-cyclic-nucleotide phosphodiesterase (CMP) (periplasm), EC 3.1.4.16
   2',3'-Cyclic CMP + H2O => 3'-cmp + H+  (periplasm)
   Genes: SEED_fig_6666666_336701_peg_206

4. 3'-nucleotidase (CMP) (periplasm), EC 3.1.3.6
   3'-cmp + H2O => Cytidine + Phosphate  (periplasm)
   Genes: SEED_fig_6666666_336701_peg_206

5. 2',3'-cyclic-nucleotide phosphodiesterase (AMP) (periplasm), EC 3.1.4.16
   2',3'-Cyclic AMP + H2O => 3'-AMP + H+  (periplasm)
   Genes: SEED_fig_6666666_336701_peg_206

6. 3'-nucleotidase (AMP) (periplasm), EC 3.1.3.6
   3'-AMP + H2O => Adenosine + Phosphate  (periplasm)
   Genes: SEED_fig_6666666_336701_peg_206

7. 2',3'-cyclic-nucleotide phosphodiesterase (GMP) (periplasm), EC 3.1.4.16
   2',3'-Cyclic GMP + H2O => 3'-GMP + H+  (periplasm)
   Genes: SEED_fig_6666666_336701_peg_206

8. 3'-nucleotidase (GMP) (periplasm), EC 3.1.3.6
   3'-GMP + H2O => Guanosine + Phosphate  (periplasm)
   Genes: SEED_fig_6666666_336701_peg_206

9. Adenylate kinase, EC 2.7.4.3
   AMP + ATP <=> 2 ADP  (cytosol)
   Genes: SEED_fig_6666666_336701_peg_165

10. Adentylate kinase (GTP), EC 2.7.4.4
   AMP + GTP <=> ADP + GDP  (cytosol)
   Genes: SEED_fig_6666666_336701_peg_165

11. Adenylate cyclase, EC 4.6.1.1
   ATP => CAMP + Diphosphate  (cytosol)
   Genes: SEED_fig_6666666_336701_peg_2403

12. 3',5'-cyclic-nucleotide phosphodiesterase, EC 3.1.4.53
   CAMP + H2O => AMP + H+  (cytosol)
   Genes: SEED_fig_6666666_336701_peg_1058 or SEED_fig_6666666_336701_peg_1257

13. ADPribose diphosphatase, EC 3.6.1.13
   ADPribose + H2O => AMP + 2 H+ + Alpha-D-Ribose 5-phosphate  (cytosol)
   Genes: SEED_fig_6666666_336701_peg_1542 or SEED_fig_6666666_336701_peg_208

14. Ap4A synthetase, EC 2.7.7
   2 ATP + H+ => P1,P4-Bis(5'-adenosyl) tetraphosphate + Diphosphate  (cytosol)
   Genes: SEED_fig_6666666_336701_peg_1920

15. Ap4A hydrolase, EC 3.6.1.41
   P1,P4-Bis(5'-adenosyl) tetraphosphate + H2O => 2 ADP + 2 H+  (cytosol)
   Genes: SEED_fig_6666666_336701_peg_2458

16. ATP amine hydrolysis (spontaneous), EC 3.5.4.18
   ATP + H+ + H2O => ITP + Ammonium  (cytosol)
   Genes: none (spontaneous)

17. Adentylate kinase (ITP)
   AMP + ITP <=> ADP + IDP  (cytosol)
   Genes: SEED_fig_6666666_336701_peg_165

18. Nucleoside triphosphate pyrophosphorylase (itp), EC 3.6.1.8
   H2O + ITP => H+ + IMP + Diphosphate  (cytosol)
   Genes: SEED_fig_6666666_336701_peg_230

19. 5'-nucleotidase (IMP), EC 3.1.3.5
   H2O + IMP => Inosine + Phosphate  (cytosol)
   Genes: SEED_fig_6666666_336701_peg_1713 or SEED_fig_6666666_336701_peg_2388

20. Purine-nucleoside phosphorylase (Inosine), EC 2.4.2.15
   Inosine + Phosphate <=> Hypoxanthine + Alpha-D-Ribose 1-phosphate  (cytosol)
   Genes: SEED_fig_6666666_336701_peg_2212

21. Hypoxanthine dehydrogenase, EC 1.17.1.4
   H2O + Hypoxanthine + NAD+ => H+ + NADH + Xanthine  (cytosol)
   Genes: SEED_fig_6666666_336701_peg_3156 or SEED_fig_6666666_336701_peg_3158 or SEED_fig_6666666_336701_peg_3159 or (SEED_fig_6666666_336701_peg_1567 and SEED_fig_6666666_336701_peg_1568)

22. Purine-nucleoside phosphorylase (Xanthosine), EC 2.4.2.1
   Phosphate + Xanthosine <=> Alpha-D-Ribose 1-phosphate + Xanthine  (cytosol)
   Genes: SEED_fig_6666666_336701_peg_2212

23. Purine-nucleoside phosphorylase (Adenosine), EC 2.4.2.1
   Adenosine + Phosphate <=> Adenine + Alpha-D-Ribose 1-phosphate  (cytosol)
   Genes: SEED_fig_6666666_336701_peg_2212

24. Adenine phosphoribosyltransferase, EC 2.4.2.8
   Adenine + 5-Phospho-alpha-D-ribose 1-diphosphate => AMP + Diphosphate  (cytosol)
   Genes: SEED_fig_6666666_336701_peg_382

25. Purine-nucleoside phosphorylase (Deoxyadenosine), EC 2.4.2.1
   Deoxyadenosine + Phosphate <=> 2-Deoxy-D-ribose 1-phosphate + Adenine  (cytosol)
   Genes: SEED_fig_6666666_336701_peg_2212

26. Deoxyuridine phosphorylase, EC 2.4.2.4
   Deoxyuridine + Phosphate <=> 2-Deoxy-D-ribose 1-phosphate + Uracil  (cytosol)
   Genes: SEED_fig_6666666_336701_peg_2212 or SEED_fig_6666666_336701_peg_2214

27. Purine-nucleoside phosphorylase (Deoxyguanosine), EC 2.4.2.4
   Deoxyguanosine + Phosphate <=> 2-Deoxy-D-ribose 1-phosphate + Guanine  (cytosol)
   Genes: SEED_fig_6666666_336701_peg_2212

28. Purine-nucleoside phosphorylase (Deoxyinosine), EC 2.4.2.4
   Deoxyinosine + Phosphate <=> 2-Deoxy-D-ribose 1-phosphate + Hypoxanthine  (cytosol)
   Genes: SEED_fig_6666666_336701_peg_2212

29. Thymidine phosphorylase, EC 2.4.2.4
   Phosphate + Thymidine <=> 2-Deoxy-D-ribose 1-phosphate + Thymine  (cytosol)
   Genes: SEED_fig_6666666_336701_peg_2214

30. Hypoxanthine phosphoribosyltransferase (Hypoxanthine), EC 2.4.2.8
   Hypoxanthine + 5-Phospho-alpha-D-ribose 1-diphosphate => IMP + Diphosphate  (cytosol)
   Genes: SEED_fig_6666666_336701_peg_3002

31. Guanine deaminase, EC 3.5.4.3
   Guanine + H+ + H2O => Ammonium + Xanthine  (cytosol)
   Genes: SEED_fig_6666666_336701_peg_2796

32. Xanthine dehydrogenase, EC 1.17.1.4
   H2O + NAD+ + Xanthine => H+ + NADH + Urate  (cytosol)
   Genes: SEED_fig_6666666_336701_peg_3156 or SEED_fig_6666666_336701_peg_3158 or SEED_fig_6666666_336701_peg_3159 or (SEED_fig_6666666_336701_peg_1567 and SEED_fig_6666666_336701_peg_1568)

33. Xanthine phosphoribosyltransferase, EC 2.4.2.8
   5-Phospho-alpha-D-ribose 1-diphosphate + Xanthine => Diphosphate + Xanthosine 5'-phosphate  (cytosol)
   Genes: SEED_fig_6666666_336701_peg_3002

34. 5'-nucleotidase (XMP), EC 3.1.3.5
   H2O + Xanthosine 5'-phosphate => Phosphate + Xanthosine  (cytosol)
   Genes: SEED_fig_6666666_336701_peg_1520 or SEED_fig_6666666_336701_peg_1713 or SEED_fig_6666666_336701_peg_2388

35. Guanine phosphoribosyltransferase, EC 2.4.2.8
   Guanine + 5-Phospho-alpha-D-ribose 1-diphosphate => GMP + Diphosphate  (cytosol)
   Genes: SEED_fig_6666666_336701_peg_3002

36. Guanylate kinase (GMP:ATP), EC 2.7.4.8
   ATP + GMP <=> ADP + GDP  (cytosol)
   Genes: SEED_fig_6666666_336701_peg_452

37. 5'-nucleotidase (GMP), EC 3.1.3.5
   GMP + H2O => Guanosine + Phosphate  (cytosol)
   Genes: SEED_fig_6666666_336701_peg_1520 or SEED_fig_6666666_336701_peg_1713 or SEED_fig_6666666_336701_peg_2388

38. Purine-nucleoside phosphorylase (Guanosine), EC 2.4.2.15
   Guanosine + Phosphate <=> Guanine + Alpha-D-Ribose 1-phosphate  (cytosol)
   Genes: SEED_fig_6666666_336701_peg_2212

39. Pyrimidine-nucleoside phosphorylase (uracil), EC 2.4.2.3
   Phosphate + Uridine <=> Alpha-D-Ribose 1-phosphate + Uracil  (cytosol)
   Genes: SEED_fig_6666666_336701_peg_2205

40. Dihydrouracil dehydrogenase (NAD), EC 1.3.1.1
   5,6-dihydrouracil + NAD+ <=> H+ + NADH + Uracil  (cytosol)
   Genes: SEED_fig_6666666_336701_peg_2904

41. Uracil phosphoribosyltransferase, EC 2.4.2.9
   5-Phospho-alpha-D-ribose 1-diphosphate + Uracil => Diphosphate + UMP  (cytosol)
   Genes: SEED_fig_6666666_336701_peg_2144

42. 5'-nucleotidase (UMP), EC 3.1.3.5
   H2O + UMP => Phosphate + Uridine  (cytosol)
   Genes: SEED_fig_6666666_336701_peg_1520 or SEED_fig_6666666_336701_peg_1713 or SEED_fig_6666666_336701_peg_2292 or SEED_fig_6666666_336701_peg_2388

43. Uridine kinase (GTP:Uridine), EC 2.7.1.48
   GTP + Uridine => GDP + H+ + UMP  (cytosol)
   Genes: SEED_fig_6666666_336701_peg_1301

44. UMP kinase, EC 2.7.4.4
   ATP + UMP <=> ADP + UDP  (cytosol)
   Genes: SEED_fig_6666666_336701_peg_1420 or SEED_fig_6666666_336701_peg_1442

45. Cytosine deaminase, EC 3.5.4.1
   Cytosine + H+ + H2O => Ammonium + Uracil  (cytosol)
   Genes: SEED_fig_6666666_336701_peg_3068 or SEED_fig_6666666_336701_peg_3080 or SEED_fig_6666666_336701_peg_3108

46. Cytidylate kinase (CMP), EC 2.7.4.25
   ATP + CMP <=> ADP + CDP  (cytosol)
   Genes: SEED_fig_6666666_336701_peg_1442

47. Nucleoside-diphosphate kinase (ATP:CDP), EC 2.7.4.6
   ATP + CDP <=> ADP + CTP  (cytosol)
   Genes: SEED_fig_6666666_336701_peg_165 or SEED_fig_6666666_336701_peg_3106

48. Nucleoside triphosphate pyrophosphorylase (ctp), EC 3.6.1.8
   CTP + H2O => CMP + H+ + Diphosphate  (cytosol)
   Genes: SEED_fig_6666666_336701_peg_1701 or SEED_fig_6666666_336701_peg_3008

49. Ribonucleoside triphosphate reductase  CTP, EC 1.17.4.2
   CTP + Reduced thioredoxin => DCTP + H2O + Oxidized thioredoxin  (cytosol)
   Genes: SEED_fig_6666666_336701_peg_276

50. Nucleoside-diphosphate kinase (ATP:dCDP), EC 2.7.4.6
   ATP + DCDP <=> ADP + DCTP  (cytosol)
   Genes: SEED_fig_6666666_336701_peg_165 or SEED_fig_6666666_336701_peg_3106

51. Nucleoside triphosphate pyrophosphorylase (dctp), EC 3.6.1.65
   DCTP + H2O => DCMP + H+ + Diphosphate  (cytosol)
   Genes: SEED_fig_6666666_336701_peg_1701 or SEED_fig_6666666_336701_peg_3008

52. Cytidylate kinase (dCMP), EC 2.7.4.25
   ATP + DCMP <=> ADP + DCDP  (cytosol)
   Genes: SEED_fig_6666666_336701_peg_1442

53. 5'-nucleotidase (dCMP), EC 3.1.3.89
   DCMP + H2O => Deoxycytidine + Phosphate  (cytosol)
   Genes: SEED_fig_6666666_336701_peg_1520 or SEED_fig_6666666_336701_peg_1713 or SEED_fig_6666666_336701_peg_2388

54. Ribonucleoside-triphosphate reductase (CTP) (flavodoxin)
   CTP + Flavodoxin (reduced) - obsolete => DCTP + H2O + Flavodoxin (oxidized) - obsolete  (cytosol)
   Genes: (SEED_fig_6666666_336701_peg_2545 and SEED_fig_6666666_336701_peg_276) or (SEED_fig_6666666_336701_peg_276 and SEED_fig_6666666_336701_peg_887) or (SEED_fig_6666666_336701_peg_2545 and SEED_fig_6666666_336701_peg_275 and SEED_fig_6666666_336701_peg_276) or (SEED_fig_6666666_336701_peg_275 and SEED_fig_6666666_336701_peg_276 and SEED_fig_6666666_336701_peg_887)

55. Ribonucleoside-triphosphate reductase (CTP) (flavodoxin)
   CTP + 2 Flavodoxin reduced + 2 H+ => DCTP + 2 Flavodoxin semi oxidized + H2O  (cytosol)
   Genes: (SEED_fig_6666666_336701_peg_2545 and SEED_fig_6666666_336701_peg_276) or (SEED_fig_6666666_336701_peg_276 and SEED_fig_6666666_336701_peg_887) or (SEED_fig_6666666_336701_peg_2545 and SEED_fig_6666666_336701_peg_275 and SEED_fig_6666666_336701_peg_276) or (SEED_fig_6666666_336701_peg_275 and SEED_fig_6666666_336701_peg_276 and SEED_fig_6666666_336701_peg_887)

56. Ribonucleoside-diphosphate reductase (CDP), EC 1.17.4.1
   CDP + Reduced thioredoxin => DCDP + H2O + Oxidized thioredoxin  (cytosol)
   Genes: SEED_fig_6666666_336701_peg_3355 or (SEED_fig_6666666_336701_peg_930 and SEED_fig_6666666_336701_peg_938) or (SEED_fig_6666666_336701_peg_2573 and SEED_fig_6666666_336701_peg_930 and SEED_fig_6666666_336701_peg_938) or (SEED_fig_6666666_336701_peg_3355 and SEED_fig_6666666_336701_peg_930 and SEED_fig_6666666_336701_peg_938)

57. Ribonucleoside-diphosphate reductase (CDP) (glutaredoxin)
   CDP + Glutaredoxin (reduced) => DCDP + Glutaredoxin (oxidized) + H2O  (cytosol)
   Genes: SEED_fig_6666666_336701_peg_1488 or SEED_fig_6666666_336701_peg_2270

58. Diguanylate cyclase
   2 GTP => 2 Diphosphate + Cyclic diguanosine monophosphate  (cytosol)
   Genes: SEED_fig_6666666_336701_peg_1264 or SEED_fig_6666666_336701_peg_1279 or SEED_fig_6666666_336701_peg_1386 or SEED_fig_6666666_336701_peg_1387 or SEED_fig_6666666_336701_peg_1405 or SEED_fig_6666666_336701_peg_1637 or SEED_fig_6666666_336701_peg_1979 or SEED_fig_6666666_336701_peg_1980 or SEED_fig_6666666_336701_peg_2134 or SEED_fig_6666666_336701_peg_2420 or SEED_fig_6666666_336701_peg_2497 or SEED_fig_6666666_336701_peg_2590 or SEED_fig_6666666_336701_peg_3042 or SEED_fig_6666666_336701_peg_3049 or SEED_fig_6666666_336701_peg_3154 or SEED_fig_6666666_336701_peg_3296 or SEED_fig_6666666_336701_peg_776 or SEED_fig_6666666_336701_peg_777 or SEED_fig_6666666_336701_peg_846

59. GTP amine hydrolysis (spontaneous)
   GTP + H+ + H2O => Ammonium + XTP  (cytosol)
   Genes: none (spontaneous)

60. Nucleoside triphosphate pyrophosphorylase (xtp), EC 3.6.1.66
   H2O + XTP => H+ + Diphosphate + Xanthosine 5'-phosphate  (cytosol)
   Genes: SEED_fig_6666666_336701_peg_230

61. Linear diguanylate phosphodiesterase
   H2O + 5-Phosphoguanylyl(3->5)guanosine => 2 GMP + H+  (cytosol)

62. Malonic semialdehyde reductase, EC 1.1.1.298
   H+ + Malonate semialdehyde + NADPH => 3-Hydroxypropanoate + NADP+  (cytosol)
   Genes: SEED_fig_6666666_336701_peg_1632

63. Nucleoside-diphosphate kinase (ATP:GDP), EC 2.7.4.6
   ATP + GDP <=> ADP + GTP  (cytosol)
   Genes: SEED_fig_6666666_336701_peg_165 or SEED_fig_6666666_336701_peg_3106

64. Nucleoside-diphosphate kinase (ATP:UDP), EC 2.7.4.6
   ATP + UDP <=> ADP + UTP  (cytosol)
   Genes: SEED_fig_6666666_336701_peg_165 or SEED_fig_6666666_336701_peg_3106

65. Nucleoside triphosphate pyrophosphorylase (utp), EC 3.6.1.8
   H2O + UTP => H+ + Diphosphate + UMP  (cytosol)
   Genes: SEED_fig_6666666_336701_peg_1701

66. Ribonucleoside triphosphate reductase  UTP, EC 1.17.4.2
   Reduced thioredoxin + UTP => DUTP + H2O + Oxidized thioredoxin  (cytosol)
   Genes: SEED_fig_6666666_336701_peg_276

67. Nucleoside-diphosphate kinase (ATP:dUDP), EC 2.7.4.6
   ATP + DUDP <=> ADP + DUTP  (cytosol)
   Genes: SEED_fig_6666666_336701_peg_165 or SEED_fig_6666666_336701_peg_3106

68. Ribonucleoside-triphosphate reductase (UTP) (flavodoxin)
   UTP + Flavodoxin (reduced) - obsolete => DUTP + H2O + Flavodoxin (oxidized) - obsolete  (cytosol)
   Genes: (SEED_fig_6666666_336701_peg_2545 and SEED_fig_6666666_336701_peg_276) or (SEED_fig_6666666_336701_peg_276 and SEED_fig_6666666_336701_peg_887) or (SEED_fig_6666666_336701_peg_2545 and SEED_fig_6666666_336701_peg_275 and SEED_fig_6666666_336701_peg_276) or (SEED_fig_6666666_336701_peg_275 and SEED_fig_6666666_336701_peg_276 and SEED_fig_6666666_336701_peg_887)

69. Ribonucleoside-triphosphate reductase (UTP) (flavodoxin)
   2 Flavodoxin reduced + 2 H+ + UTP => DUTP + 2 Flavodoxin semi oxidized + H2O  (cytosol)
   Genes: (SEED_fig_6666666_336701_peg_2545 and SEED_fig_6666666_336701_peg_276) or (SEED_fig_6666666_336701_peg_276 and SEED_fig_6666666_336701_peg_887) or (SEED_fig_6666666_336701_peg_2545 and SEED_fig_6666666_336701_peg_275 and SEED_fig_6666666_336701_peg_276) or (SEED_fig_6666666_336701_peg_275 and SEED_fig_6666666_336701_peg_276 and SEED_fig_6666666_336701_peg_887)

70. Nicotinate-nucleotide adenylyltransferase, EC 2.7.7.18
   ATP + H+ + Nicotinate D-ribonucleotide <=> Deamino-NAD+ + Diphosphate  (cytosol)
   Genes: SEED_fig_6666666_336701_peg_531

71. 5'-nucleotidase (XMP), EC 3.1.3.5
   H2O + Xanthosine 5'-phosphate => Phosphate + Xanthosine  (periplasm)
   Genes: SEED_fig_6666666_336701_peg_2388 or SEED_fig_6666666_336701_peg_349

72. 5'-nucleotidase (IMP), EC 3.1.3.5
   H2O + IMP => Inosine + Phosphate  (periplasm)
   Genes: SEED_fig_6666666_336701_peg_2388 or SEED_fig_6666666_336701_peg_349

73. 5'-nucleotidase (dIMP) (periplasm)
   DIMP + H2O => Deoxyinosine + Phosphate  (periplasm)
   Genes: SEED_fig_6666666_336701_peg_2388 or SEED_fig_6666666_336701_peg_349

74. 5'-nucleotidase (dUMP), EC 3.1.3.89
   DUMP + H2O => Deoxyuridine + Phosphate  (periplasm)
   Genes: SEED_fig_6666666_336701_peg_2388 or SEED_fig_6666666_336701_peg_349

75. 5'-nucleotidase (UMP), EC 3.1.3.5
   H2O + UMP => Phosphate + Uridine  (periplasm)
   Genes: SEED_fig_6666666_336701_peg_2388 or SEED_fig_6666666_336701_peg_349

76. 5'-nucleotidase (dCMP), EC 3.1.3.89
   DCMP + H2O => Deoxycytidine + Phosphate  (periplasm)
   Genes: SEED_fig_6666666_336701_peg_2388 or SEED_fig_6666666_336701_peg_349

77. 5'-nucleotidase (CMP), EC 3.1.3.91
   CMP + H2O => Cytidine + Phosphate  (cytosol)
   Genes: SEED_fig_6666666_336701_peg_1520 or SEED_fig_6666666_336701_peg_1713 or SEED_fig_6666666_336701_peg_2388

78. Cytidine deaminase, EC 3.5.4.5
   Cytidine + H+ + H2O => Ammonium + Uridine  (cytosol)
   Genes: SEED_fig_6666666_336701_peg_2206

79. Cytidine kinase (GTP), EC 2.7.1.48
   Cytidine + GTP => CMP + GDP + H+  (cytosol)
   Genes: SEED_fig_6666666_336701_peg_1301

80. 5'-nucleotidase (CMP), EC 3.1.3.91
   CMP + H2O => Cytidine + Phosphate  (periplasm)
   Genes: SEED_fig_6666666_336701_peg_2388 or SEED_fig_6666666_336701_peg_349

81. 5'-nucleotidase (dTMP), EC 3.1.3.89
   DTMP + H2O => Phosphate + Thymidine  (periplasm)
   Genes: SEED_fig_6666666_336701_peg_2388 or SEED_fig_6666666_336701_peg_349

82. 5'-nucleotidase (dAMP), EC 3.1.3.89
   DAMP + H2O => Deoxyadenosine + Phosphate  (periplasm)
   Genes: SEED_fig_6666666_336701_peg_2388 or SEED_fig_6666666_336701_peg_349

83. 5'-nucleotidase (AMP), EC 3.1.3.5
   AMP + H2O => Adenosine + Phosphate  (cytosol)
   Genes: SEED_fig_6666666_336701_peg_1520 or SEED_fig_6666666_336701_peg_1713 or SEED_fig_6666666_336701_peg_2388

84. Adenosine deaminase, EC 3.5.4.4
   Adenosine + H+ + H2O => Inosine + Ammonium  (cytosol)
   Genes: SEED_fig_6666666_336701_peg_2215 or SEED_fig_6666666_336701_peg_2218

85. Adenosine kinase, EC 2.7.1.74
   Adenosine + ATP => ADP + AMP + H+  (cytosol)
   Genes: SEED_fig_6666666_336701_peg_165

86. 5'-nucleotidase (AMP), EC 3.1.3.5
   AMP + H2O => Adenosine + Phosphate  (periplasm)
   Genes: SEED_fig_6666666_336701_peg_2388 or SEED_fig_6666666_336701_peg_349

87. 5'-nucleotidase (dGMP), EC 3.1.3.89
   DGMP + H2O => Deoxyguanosine + Phosphate  (periplasm)
   Genes: SEED_fig_6666666_336701_peg_2388 or SEED_fig_6666666_336701_peg_349

88. 5'-nucleotidase (GMP), EC 3.1.3.5
   GMP + H2O => Guanosine + Phosphate  (periplasm)
   Genes: SEED_fig_6666666_336701_peg_2388 or SEED_fig_6666666_336701_peg_349

89. Nucleoside triphosphate pyrophosphorylase (gtp), EC 3.6.1.8
   GTP + H2O => GMP + H+ + Diphosphate  (cytosol)
   Genes: SEED_fig_6666666_336701_peg_1701 or SEED_fig_6666666_336701_peg_1987

90. Nucleoside triphosphate pyrophosphorylase (atp), EC 3.6.1.8
   ATP + H2O => AMP + H+ + Diphosphate  (cytosol)
   Genes: SEED_fig_6666666_336701_peg_1701

91. Nucleoside triphosphate tripolyhydrolase
   GTP + H2O => Guanosine + Inorganic triphosphate  (cytosol)
   Genes: SEED_fig_6666666_336701_peg_324

92. Ribonucleoside-diphosphate reductase (ADP), EC 1.17.4.1
   ADP + Reduced thioredoxin => DADP + H2O + Oxidized thioredoxin  (cytosol)
   Genes: SEED_fig_6666666_336701_peg_3355 or (SEED_fig_6666666_336701_peg_930 and SEED_fig_6666666_336701_peg_938) or (SEED_fig_6666666_336701_peg_2573 and SEED_fig_6666666_336701_peg_930 and SEED_fig_6666666_336701_peg_938) or (SEED_fig_6666666_336701_peg_3355 and SEED_fig_6666666_336701_peg_930 and SEED_fig_6666666_336701_peg_938)

93. Deoxyadenylate kinase, EC 2.7.4.3
   ATP + DAMP <=> ADP + DADP  (cytosol)
   Genes: SEED_fig_6666666_336701_peg_165 or SEED_fig_6666666_336701_peg_2935

94. Nucleoside-diphosphate kinase (ATP:dADP), EC 2.7.4.6
   ATP + DADP <=> ADP + DATP  (cytosol)
   Genes: SEED_fig_6666666_336701_peg_165 or SEED_fig_6666666_336701_peg_3106

95. DATP amine hydrolysis (spontaneous)
   DATP + H+ + H2O => DITP + Ammonium  (cytosol)
   Genes: none (spontaneous)

96. Nucleoside triphosphate pyrophosphorylase (ditp), EC 3.6.1.66
   DITP + H2O => DIMP + H+ + Diphosphate  (cytosol)
   Genes: SEED_fig_6666666_336701_peg_230

97. 5'-nucleotidase (dIMP)
   DIMP + H2O => Deoxyinosine + Phosphate  (cytosol)
   Genes: SEED_fig_6666666_336701_peg_1713

98. Nucleoside triphosphate pyrophosphorylase (datp), EC 3.6.1.19
   DATP + H2O => DAMP + H+ + Diphosphate  (cytosol)
   Genes: SEED_fig_6666666_336701_peg_1701

99. 5'-nucleotidase (dAMP), EC 3.1.3.89
   DAMP + H2O => Deoxyadenosine + Phosphate  (cytosol)
   Genes: SEED_fig_6666666_336701_peg_1520 or SEED_fig_6666666_336701_peg_1713 or SEED_fig_6666666_336701_peg_2388

100. Deoxyadenosine deaminase, EC 3.5.4.4
   Deoxyadenosine + H+ + H2O => Deoxyinosine + Ammonium  (cytosol)
   Genes: SEED_fig_6666666_336701_peg_2215 or SEED_fig_6666666_336701_peg_2218

101. Ribonucleoside-diphosphate reductase (ADP) (glutaredoxin)
   ADP + Glutaredoxin (reduced) => DADP + Glutaredoxin (oxidized) + H2O  (cytosol)
   Genes: SEED_fig_6666666_336701_peg_1488 or SEED_fig_6666666_336701_peg_2270

102. Ribonucleoside-diphosphate reductase (GDP), EC 1.17.4.1
   GDP + Reduced thioredoxin => DGDP + H2O + Oxidized thioredoxin  (cytosol)
   Genes: SEED_fig_6666666_336701_peg_3355 or (SEED_fig_6666666_336701_peg_930 and SEED_fig_6666666_336701_peg_938) or (SEED_fig_6666666_336701_peg_2573 and SEED_fig_6666666_336701_peg_930 and SEED_fig_6666666_336701_peg_938) or (SEED_fig_6666666_336701_peg_3355 and SEED_fig_6666666_336701_peg_930 and SEED_fig_6666666_336701_peg_938)

103. Deoxyguanylate kinase (dGMP:ATP), EC 2.7.4.8
   ATP + DGMP <=> ADP + DGDP  (cytosol)
   Genes: SEED_fig_6666666_336701_peg_452

104. Nucleoside-diphosphate kinase (ATP:dGDP), EC 2.7.4.6
   ATP + DGDP <=> ADP + DGTP  (cytosol)
   Genes: SEED_fig_6666666_336701_peg_165 or SEED_fig_6666666_336701_peg_3106

105. Nucleoside triphosphate pyrophosphorylase (dgtp), EC 3.6.1.19
   DGTP + H2O => DGMP + H+ + Diphosphate  (cytosol)
   Genes: SEED_fig_6666666_336701_peg_1701 or SEED_fig_6666666_336701_peg_1987

106. 5'-nucleotidase (dGMP), EC 3.1.3.89
   DGMP + H2O => Deoxyguanosine + Phosphate  (cytosol)
   Genes: SEED_fig_6666666_336701_peg_1520 or SEED_fig_6666666_336701_peg_1713 or SEED_fig_6666666_336701_peg_2388

107. Nucleoside triphosphate tripolyhydrolase, EC 3.1.5.1
   DGTP + H2O => Deoxyguanosine + Inorganic triphosphate  (cytosol)
   Genes: SEED_fig_6666666_336701_peg_324

108. Ribonucleoside-diphosphate reductase (GDP) (glutaredoxin)
   GDP + Glutaredoxin (reduced) => DGDP + Glutaredoxin (oxidized) + H2O  (cytosol)
   Genes: SEED_fig_6666666_336701_peg_1488 or SEED_fig_6666666_336701_peg_2270

109. Ribonucleoside-diphosphate reductase (UDP), EC 1.17.4.1
   Reduced thioredoxin + UDP => DUDP + H2O + Oxidized thioredoxin  (cytosol)
   Genes: SEED_fig_6666666_336701_peg_3355 or (SEED_fig_6666666_336701_peg_930 and SEED_fig_6666666_336701_peg_938) or (SEED_fig_6666666_336701_peg_2573 and SEED_fig_6666666_336701_peg_930 and SEED_fig_6666666_336701_peg_938) or (SEED_fig_6666666_336701_peg_3355 and SEED_fig_6666666_336701_peg_930 and SEED_fig_6666666_336701_peg_938)

110. Uridylate kinase (dUMP), EC 2.7.4.9
   ATP + DUMP <=> ADP + DUDP  (cytosol)
   Genes: SEED_fig_6666666_336701_peg_1420

111. Ribonucleoside-diphosphate reductase (UDP) (glutaredoxin)
   Glutaredoxin (reduced) + UDP => DUDP + Glutaredoxin (oxidized) + H2O  (cytosol)
   Genes: SEED_fig_6666666_336701_peg_1488 or SEED_fig_6666666_336701_peg_2270

112. Ribonucleoside triphosphate reductase  ATP, EC 1.17.4.2
   ATP + Reduced thioredoxin => DATP + H2O + Oxidized thioredoxin  (cytosol)
   Genes: SEED_fig_6666666_336701_peg_276

113. Ribonucleoside-triphosphate reductase (ATP) (flavodoxin)
   ATP + Flavodoxin (reduced) - obsolete => DATP + H2O + Flavodoxin (oxidized) - obsolete  (cytosol)
   Genes: (SEED_fig_6666666_336701_peg_2545 and SEED_fig_6666666_336701_peg_276) or (SEED_fig_6666666_336701_peg_276 and SEED_fig_6666666_336701_peg_887) or (SEED_fig_6666666_336701_peg_2545 and SEED_fig_6666666_336701_peg_275 and SEED_fig_6666666_336701_peg_276) or (SEED_fig_6666666_336701_peg_275 and SEED_fig_6666666_336701_peg_276 and SEED_fig_6666666_336701_peg_887)

114. Ribonucleoside-triphosphate reductase (ATP) (flavodoxin)
   ATP + 2 Flavodoxin reduced + 2 H+ => DATP + 2 Flavodoxin semi oxidized + H2O  (cytosol)
   Genes: (SEED_fig_6666666_336701_peg_2545 and SEED_fig_6666666_336701_peg_276) or (SEED_fig_6666666_336701_peg_276 and SEED_fig_6666666_336701_peg_887) or (SEED_fig_6666666_336701_peg_2545 and SEED_fig_6666666_336701_peg_275 and SEED_fig_6666666_336701_peg_276) or (SEED_fig_6666666_336701_peg_275 and SEED_fig_6666666_336701_peg_276 and SEED_fig_6666666_336701_peg_887)

115. Ribonucleoside triphosphate reductase  GTP, EC 1.17.4.2
   GTP + Reduced thioredoxin => DGTP + H2O + Oxidized thioredoxin  (cytosol)
   Genes: SEED_fig_6666666_336701_peg_276

116. Ribonucleoside-triphosphate reductase (GTP) (flavodoxin)
   GTP + Flavodoxin (reduced) - obsolete => DGTP + H2O + Flavodoxin (oxidized) - obsolete  (cytosol)
   Genes: (SEED_fig_6666666_336701_peg_2545 and SEED_fig_6666666_336701_peg_276) or (SEED_fig_6666666_336701_peg_276 and SEED_fig_6666666_336701_peg_887) or (SEED_fig_6666666_336701_peg_2545 and SEED_fig_6666666_336701_peg_275 and SEED_fig_6666666_336701_peg_276) or (SEED_fig_6666666_336701_peg_275 and SEED_fig_6666666_336701_peg_276 and SEED_fig_6666666_336701_peg_887)

117. Ribonucleoside-triphosphate reductase (GTP) (flavodoxin)
   2 Flavodoxin reduced + GTP + 2 H+ => DGTP + 2 Flavodoxin semi oxidized + H2O  (cytosol)
   Genes: (SEED_fig_6666666_336701_peg_2545 and SEED_fig_6666666_336701_peg_276) or (SEED_fig_6666666_336701_peg_276 and SEED_fig_6666666_336701_peg_887) or (SEED_fig_6666666_336701_peg_2545 and SEED_fig_6666666_336701_peg_275 and SEED_fig_6666666_336701_peg_276) or (SEED_fig_6666666_336701_peg_275 and SEED_fig_6666666_336701_peg_276 and SEED_fig_6666666_336701_peg_887)

118. DTMP kinase, EC 2.7.4.9
   ATP + DTMP <=> ADP + DTDP  (cytosol)
   Genes: SEED_fig_6666666_336701_peg_2509

119. Nucleoside-diphosphate kinase (ATP:dTDP), EC 2.7.4.6
   ATP + DTDP <=> ADP + DTTP  (cytosol)
   Genes: SEED_fig_6666666_336701_peg_165 or SEED_fig_6666666_336701_peg_3106

120. Nucleoside triphosphate pyrophosphorylase (dttp), EC 3.6.1.19
   DTTP + H2O => DTMP + H+ + Diphosphate  (cytosol)
   Genes: SEED_fig_6666666_336701_peg_1701

121. 5'-nucleotidase (dTMP), EC 3.1.3.89
   DTMP + H2O => Phosphate + Thymidine  (cytosol)
   Genes: SEED_fig_6666666_336701_peg_1520 or SEED_fig_6666666_336701_peg_1713 or SEED_fig_6666666_336701_peg_2292 or SEED_fig_6666666_336701_peg_2388

122. Thymidine kinase (ATP:thymidine), EC 2.7.1.21
   ATP + Thymidine => ADP + DTMP + H+  (cytosol)
   Genes: SEED_fig_6666666_336701_peg_3

123. Deoxyuridine kinase (ATP:Deoxyuridine), EC 2.7.1.21
   ATP + Deoxyuridine => ADP + DUMP + H+  (cytosol)
   Genes: SEED_fig_6666666_336701_peg_3

124. 5'-nucleotidase (dUMP), EC 3.1.3.89
   DUMP + H2O => Deoxyuridine + Phosphate  (cytosol)
   Genes: SEED_fig_6666666_336701_peg_1520 or SEED_fig_6666666_336701_peg_1713 or SEED_fig_6666666_336701_peg_2292 or SEED_fig_6666666_336701_peg_2388

125. Thymidylate synthase, EC 2.1.1.45
   DUMP + 5,10-Methylenetetrahydrofolate => 7,8-Dihydrofolate + DTMP  (cytosol)
   Genes: SEED_fig_6666666_336701_peg_1158

Subsystem: Nucleotide Salvage Pathway